Lipid Metabolism in an organism or community that the file does not name
Subsystem of SRR9222265.asm1 (Gibbons-Lab/2021_microbiome_course_data), a genome-scale metabolic model of an organism or community that the file does not name. It holds 12 reactions and 7 genes.
The model file names no subsystems; reactions are grouped by the subsystem or pathway that their identifiers have in BiGG, VMH, KEGG or MetaCyc, so a group may be only a fragment of its pathway.

reaction | equation | compartment | EC | gene rule | PMID
3M2OPLOXRD: 3-Methyl-2-oxopentanoate:lipoamide oxidoreductase(decarboxylating and acceptor-2-methylpropanoylating) | (S)-3-Methyl-2-oxopentanoate + H+ + Lipoamide => S-(2-Methylbutanoyl)-dihydrolipoamide + CO2 | cytosol | 1.2.4.4 | k141_241_128 | -
BKDC1: S-2-methylbutanoyl-CoA enzyme N6-dihydrolipoyllysine | S-(2-Methylbutanoyl)-dihydrolipoamide + CoA <=> 2-Methylbutanoyl-CoA + Dihydrolipoamide | cytosol | - | k141_241_129 | -
AT_MBD2: 2-methylpropanoyl-CoA enzyme N6-dihydrolipoyllysine | Dihydrolipoamide + Isobutyryl-CoA <=> S-(2-Methylpropanoyl)-dihydrolipoamide + CoA + H+ | cytosol | - | k141_241_129 | -
ALKP_1: Alkaline phosphatase | Dihydroxyacetone phosphate + H2O => Dihydroxyacetone + Phosphate | cytosol | - | k141_1_454 | -
BKDA2 | 3-Methyl-2-oxobutanoate + Lipoamide => S-(2-Methylpropanoyl)-dihydrolipoamide + CO2 | cytosol | - | k141_241_128 | -
GLYCK_1: Glycerate kinase | ATP + (R)-Glycerate => 3-Phospho-D-glycerate + ADP + H+ | cytosol | - | k141_110_39 | -
GPDDA1_1: Glycerophosphodiester phosphodiesterase (Glycerophosphocholine) | Sn-Glycero-3-phosphocholine + H2O => Choline + Glycerol 3-phosphate + H+ | extracellular space | - | k141_98_28 | -
GPDDA2_1: Glycerophosphodiester phosphodiesterase (Glycerophosphoethanolamine) | Glycerophosphoglycerol + H2O => Glycerol 3-phosphate + Glycerol + H+ | extracellular space | - | k141_98_28 | -
GPDDA3_1: Glycerophosphodiester phosphodiesterase (Glycerophosphoserine) | Glycerophosphoserine + H2O => Glycerol 3-phosphate + H+ + L-Serine | extracellular space | - | k141_98_28 | -
GPDDA4_1: Glycerophosphodiester phosphodiesterase (Glycerophosphoglycerol) | Glycerophosphoglycerol [extracellular space] + H2O [cytosol] => Glycerol 3-phosphate [cytosol] + Glycerol [cytosol] + H+ [cytosol] | several | - | k141_98_28 | -
GLYK1: Glycerol kinase (reversible) | ATP + Glycerol => ADP + Glycerol 3-phosphate + H+ | cytosol | - | k141_99_21 | -
NADDPp_1: NAD diphosphatase, peroxisomal | H2O + NAD+ <=> AMP + NMN + 2 H+ | cytosol | - | k141_1_498 | -